A KEGG organism pathway
Organism: Paenibacillus polymyxa E681 (Prokaryotes > Bacteria > Bacilli > Paenibacillus)
Genes are placed on KEGG's reference pathway by orthology. The organism may not use every step.

Reactions:
* beta-Alanine => Pantothenate. ATP + (R)-Pantoate + beta-Alanine <=> AMP + Diphosphate + Pantothenate (R02473, EC 6.3.2.1). Catalysed by pantoate--beta-alanine ligase: PPE_02712.
* L-Aspartate => beta-Alanine. L-Aspartate <=> beta-Alanine + CO2 (R00489, EC 4.1.1.11). Catalysed by aspartate 1-decarboxylase: PPE_02711.
* 3-Ureidopropionate <=> beta-Alanine. 3-Ureidopropionate + H2O <=> beta-Alanine + CO2 + Ammonia (R00905, EC 3.5.1.6). Catalysed by beta-ureidopropionase / N-carbamoyl-L-amino-acid hydrolase: PPE_02234.
* 3-Aminopropanal => beta-Alanine. 3-Aminopropanal + NAD+ + H2O <=> beta-Alanine + NADH + H+ (R00904, EC 1.2.1.3). Catalysed by aldehyde dehydrogenase (NAD+): fusE (PPE_00079).
* 4-Aminobutyraldehyde => 4-Aminobutanoate. 4-Aminobutyraldehyde + NAD+ + H2O <=> 4-Aminobutanoate + NADH + H+ (R02549, EC 1.2.1.3). Catalysed by aldehyde dehydrogenase (NAD+): fusE.

This pathway is beta-Alanine metabolism - Paenibacillus polymyxa E681.
KEGG pathway ppy00410
Class: Metabolism > Metabolism of other amino acids
